One subsystem of AGORA2 Enterococcus faecalis TX0855, a genome-scale metabolic model of Enterococcus faecalis TX0855, version 2.01: 13 reactions and 16 genes.

reaction | equation | compartment | EC | gene rule | PMID
aspartate kinase, irreversible | L-aspartate + ATP => 4-Phospho-L-aspartate + ADP | cytosol | - | 749511.3.867.peg | -
aspartate-semialdehyde dehydrogenase | L-Aspartate 4-semialdehyde + Nicotinamide adenine dinucleotide phosphate + hydrogenphosphate <=> 4-Phospho-L-aspartate + proton + Nicotinamide adenine dinucleotide phosphate - reduced | cytosol | 1.2.1.11 | 749511.3.2136_2.peg | -
choline dehydrogenase | Choline + Nicotinamide adenine dinucleotide => betaine aldehyde + proton + Nicotinamide adenine dinucleotide - reduced | cytosol | 1.1.1.-, 1.1.1.1 | HMPREF9514_RS12830 or WP_002371115.1 or HMPREF9514_RS06760 or WP_002354901.1 | -
L-Serine hydro-lyase (adding homocysteine) | Hydrogen sulfide + L-serine => L-cysteine + Water | cytosol | - | HMPREF9514_RS07985 | -
glycine cleavage complex | S-Aminomethyldihydrolipoylprotein + 5,6,7,8-Tetrahydrofolate => Dihydrolipolprotein + 5,10-Methylenetetrahydrofolate + Ammonium | cytosol | 2.1.2.10 | (HMPREF9514_RS05335 and unknown gene) or (HMPREF9514_RS12135 or WP_002371046.1) | -
glycine-cleavage complex | Dihydrolipolprotein + Nicotinamide adenine dinucleotide => proton + Lipoylprotein + Nicotinamide adenine dinucleotide - reduced | cytosol | 1.8.1.4 | (HMPREF9514_RS05335 and unknown gene) or (HMPREF9514_RS05335 and unknown genes | -
glycine hydroxymethyltransferase | L-serine + 5,6,7,8-Tetrahydrofolate => Glycine + Water + 5,10-Methylenetetrahydrofolate | cytosol | - | 749511.3.338.peg | -
homoserine dehydrogenase (NADH) | L-homoserine + Nicotinamide adenine dinucleotide <=> L-Aspartate 4-semialdehyde + proton + Nicotinamide adenine dinucleotide - reduced | cytosol | 1.1.1.3 | 749511.3.251.peg | -
homoserine dehydrogenase (NADPH) | L-homoserine + Nicotinamide adenine dinucleotide phosphate <=> L-Aspartate 4-semialdehyde + proton + Nicotinamide adenine dinucleotide phosphate - reduced | cytosol | 1.1.1.3 | 749511.3.251.peg | -
homoserine kinase | ATP + L-homoserine => ADP + proton + O-phosphonato-L-homoserine(2-) | cytosol | 2.7.1.39 | 749511.3.249_6.peg | -
Threonine Synthase | Water + O-phosphonato-L-homoserine(2-) => hydrogenphosphate + L-threonine | cytosol | 4.2.3.1 | 749511.3.250.peg | -
3-Phospho-D-glycerateNAD+ 2-oxidoreductase | 3-Phospho-D-glycerate + Nicotinamide adenine dinucleotide <=> 3-phosphonatooxypyruvate(3-) + proton + Nicotinamide adenine dinucleotide - reduced | cytosol | 1.1.1.95 | 749511.3.2216.peg | -
serine-pyruvate aminotransferase | Pyruvate + L-serine <=> L-alanine + 3-hydroxypyruvate | cytosol | 2.6.1.51 | HMPREF9514_RS18110 and HMPREF9514_RS18110 | -

Subsystem: Glycine, serine, alanine, and threonine metabolism